Porphyrin and chlorophyll metabolism in Streptococcus suis (strain JS14)
Subsystem of Path2Models BMID000000142528, a genome-scale metabolic model of Streptococcus suis (strain JS14). It holds 3 reactions and 2 genes.
The model assigns no subsystems; reactions are grouped by the KEGG pathway of their KEGG reaction, so a group may be only a fragment of its pathway. Arrows are two-way because the pipeline did not curate directions.

reaction | equation | compartment | EC | gene rule | PMID
Bilirubin beta-diglucuronide glucuronosohydrolase | bis(beta-glucosyluronate)bilirubin + 2 H2O + 3 AH2 <=> 2 D-glucopyranuronate + 3 an oxidized electron acceptor + D-Urobilinogen | intracellular | 1.-.-.-, 3.2.1.31 | SSUJS14_1133 | -
coproporphyrinogen-III:S-adenosyl-L-methionine oxidoreductase(decarboxylating) | 2 CO(2) + 2 5'-deoxyadenosine + protoporphyrinogen(2-) + 2 L-methionine zwitterion <=> 2 S-adenosyl-L-methionine + coproporphyrinogen III(4-) | intracellular | 1.3.99.22 | SSUJS14_1412 | -
Coproporphyrinogen:oxygen oxidoreductase(decarboxylating) | 2 H(+) + dioxygen + coproporphyrinogen III(4-) <=> 2 CO(2) + 2 H2O + protoporphyrinogen(2-) | intracellular | 1.3.3.3 | SSUJS14_1412 | -